Biosynthesis of amino acids - Caulifigura coniformis
KEGG pathway ccos01230
Organism: Caulifigura coniformis (Prokaryotes > Bacteria > Planctomycetota > Caulifigura)
Projected from a reference pathway through KEGG orthologs, so not all of it need apply to this organism.
Only part of this genome's gene assignments is listed here.
Class: Pathway map

[Valine/isoleucine biosynthesis, pyruvate => valine / 2-oxobutanoate => isoleucine (module M00019, complete in this genome)]
Step 1: Pyruvate => (S)-2-Acetolactate. (S)-2-Acetolactate + CO2 <=> 2 Pyruvate (R00226, EC 2.2.1.6). Catalysed by acetolactate synthase I/II/III large subunit: ilvB (Pan44_45200); acetolactate synthase I/III small subunit: ilvH (Pan44_13970).
Step 2: (S)-2-Acetolactate <=> 3-Hydroxy-3-methyl-2-oxobutanoic acid (R05071, EC 1.1.1.86). Catalysed by ketol-acid reductoisomerase: ilvC (Pan44_17090).
Step 3: 3-Hydroxy-3-methyl-2-oxobutanoic acid => (R)-2,3-Dihydroxy-3-methylbutanoate. (R)-2,3-Dihydroxy-3-methylbutanoate + NADP+ <=> 3-Hydroxy-3-methyl-2-oxobutanoic acid + NADPH + H+ (R04440, EC 1.1.1.86). Catalysed by ketol-acid reductoisomerase: ilvC.
- Alternative to steps 2-3: (S)-2-Acetolactate => (R)-2,3-Dihydroxy-3-methylbutanoate. (R)-2,3-Dihydroxy-3-methylbutanoate + NADP+ <=> (S)-2-Acetolactate + NADPH + H+ (R04439, EC 1.1.1.86). Catalysed by ketol-acid reductoisomerase: ilvC.
Step 4: (R)-2,3-Dihydroxy-3-methylbutanoate => 3-Methyl-2-oxobutanoic acid. (R)-2,3-Dihydroxy-3-methylbutanoate <=> 3-Methyl-2-oxobutanoic acid + H2O (R04441, EC 4.2.1.9). Catalysed by dihydroxy-acid dehydratase: ilvD_1 (Pan44_22080).
Step 5: 3-Methyl-2-oxobutanoic acid <=> L-Valine. L-Valine + 2-Oxoglutarate <=> 3-Methyl-2-oxobutanoic acid + L-Glutamate (R01214, EC 2.6.1.42). Catalysed by branched-chain amino acid aminotransferase: ilvE_1 (Pan44_33290), ilvE_2 (Pan44_45960).
Step 6: New starting compound: 2-Oxobutanoate => (S)-2-Aceto-2-hydroxybutanoate. Pyruvate + 2-Oxobutanoate <=> (S)-2-Aceto-2-hydroxybutanoate + CO2 (R08648, EC 2.2.1.6). Catalysed by acetolactate synthase I/II/III large subunit: ilvB; acetolactate synthase I/III small subunit: ilvH.
Step 7: (S)-2-Aceto-2-hydroxybutanoate <=> (R)-3-Hydroxy-3-methyl-2-oxopentanoate (R05069, EC 1.1.1.86). Catalysed by ketol-acid reductoisomerase: ilvC.
Step 8: (R)-3-Hydroxy-3-methyl-2-oxopentanoate => (R)-2,3-Dihydroxy-3-methylpentanoate. (R)-2,3-Dihydroxy-3-methylpentanoate + NADP+ <=> (R)-3-Hydroxy-3-methyl-2-oxopentanoate + NADPH + H+ (R05068, EC 1.1.1.86). Catalysed by ketol-acid reductoisomerase: ilvC.
Step 9: (R)-2,3-Dihydroxy-3-methylpentanoate => (S)-3-Methyl-2-oxopentanoic acid. (R)-2,3-Dihydroxy-3-methylpentanoate <=> (S)-3-Methyl-2-oxopentanoic acid + H2O (R05070, EC 4.2.1.9). Catalysed by dihydroxy-acid dehydratase: ilvD_1.
Step 10: (S)-3-Methyl-2-oxopentanoic acid <=> L-Isoleucine. L-Isoleucine + 2-Oxoglutarate <=> (S)-3-Methyl-2-oxopentanoic acid + L-Glutamate (R02199, EC 2.6.1.42). Catalysed by branched-chain amino acid aminotransferase: ilvE_1, ilvE_2.

[Methionine biosynthesis, aspartate => homoserine => methionine (module M00017, complete in this genome)]
Step 1: L-Aspartate => 4-Phospho-L-aspartate. ATP + L-Aspartate <=> ADP + 4-Phospho-L-aspartate (R00480, EC 2.7.2.4). Catalysed by aspartate kinase: lysC (Pan44_12240).
Step 2: 4-Phospho-L-aspartate => L-Aspartate 4-semialdehyde. L-Aspartate 4-semialdehyde + Orthophosphate + NADP+ <=> 4-Phospho-L-aspartate + NADPH + H+ (R02291, EC 1.2.1.11). Catalysed by aspartate-semialdehyde dehydrogenase: asd2 (Pan44_08990).
Step 3: L-Aspartate 4-semialdehyde => L-Homoserine. L-Homoserine + NAD+ <=> L-Aspartate 4-semialdehyde + NADH + H+ (R01773, EC 1.1.1.3). Catalysed by homoserine dehydrogenase: hom (Pan44_50050). Alternatively: L-Homoserine + NADP+ <=> L-Aspartate 4-semialdehyde + NADPH + H+ (R01775, EC 1.1.1.3). Catalysed by homoserine dehydrogenase: hom.
Step 4: L-Homoserine => O-Succinyl-L-homoserine. Succinyl-CoA + L-Homoserine <=> CoA + O-Succinyl-L-homoserine (R01777, EC 2.3.1.46). Catalysed by homoserine O-acetyltransferase/O-succinyltransferase: metX (Pan44_11390).
Step 5: O-Succinyl-L-homoserine => L-Cystathionine. O-Succinyl-L-homoserine + L-Cysteine <=> L-Cystathionine + Succinate (R03260, EC 2.5.1.48). Catalysed by cystathionine gamma-synthase: metB (Pan44_18530).
Step 6: From the product of step 3: L-Homoserine => O-Phospho-L-homoserine. Reaction R01771.
Step 7: O-Phospho-L-homoserine => L-Cystathionine. Reaction R13363.
Step 8: L-Cystathionine => L-Homocysteine. L-Cystathionine + H2O <=> L-Homocysteine + Ammonia + Pyruvate (R01286, EC 4.4.1.13). Catalysed by cysteine-S-conjugate beta-lyase: patB (Pan44_14420).
Step 9: L-Homocysteine => L-Methionine. 5-Methyltetrahydrofolate + L-Homocysteine <=> Tetrahydrofolate + L-Methionine (R00946, EC 2.1.1.13). Catalysed by 5-methyltetrahydrofolate--homocysteine methyltransferase: metH (Pan44_00390). Alternatively: 5-Methyltetrahydropteroyltri-L-glutamate + L-Homocysteine <=> Tetrahydropteroyltri-L-glutamate + L-Methionine (R04405, EC 2.1.1.14). Catalysed by 5-methyltetrahydropteroyltriglutamate--homocysteine methyltransferase: metE (Pan44_38300).

[Lysine biosynthesis, DAP aminotransferase pathway, aspartate => lysine (module M00527, complete in this genome)]
Step 1: L-Aspartate => 4-Phospho-L-aspartate. Reaction R00480 (lysC), as in step 1 of module M00017.
Step 2: 4-Phospho-L-aspartate => L-Aspartate 4-semialdehyde. Reaction R02291 (asd2), as in step 2 of module M00017.
Step 3: L-Aspartate 4-semialdehyde => (2S,4S)-4-Hydroxy-2,3,4,5-tetrahydrodipicolinate. L-Aspartate 4-semialdehyde + Pyruvate <=> (2S,4S)-4-Hydroxy-2,3,4,5-tetrahydrodipicolinate + H2O (R10147, EC 4.3.3.7). Catalysed by 4-hydroxy-tetrahydrodipicolinate synthase: dapA_1 (Pan44_38340), yagE_2 (Pan44_46810), dapA_2 (Pan44_47240).
Step 4: (2S,4S)-4-Hydroxy-2,3,4,5-tetrahydrodipicolinate => 2,3,4,5-Tetrahydrodipicolinate. 2,3,4,5-Tetrahydrodipicolinate + NAD+ + H2O <=> (2S,4S)-4-Hydroxy-2,3,4,5-tetrahydrodipicolinate + NADH + H+ (R04198, EC 1.17.1.8). Catalysed by 4-hydroxy-tetrahydrodipicolinate reductase: dapB (Pan44_31840). Alternatively: 2,3,4,5-Tetrahydrodipicolinate + NADP+ + H2O <=> (2S,4S)-4-Hydroxy-2,3,4,5-tetrahydrodipicolinate + NADPH + H+ (R04199, EC 1.17.1.8). Catalysed by 4-hydroxy-tetrahydrodipicolinate reductase: dapB.
Step 5: 2,3,4,5-Tetrahydrodipicolinate => LL-2,6-Diaminoheptanedioate. LL-2,6-Diaminoheptanedioate + 2-Oxoglutarate <=> 2,3,4,5-Tetrahydrodipicolinate + L-Glutamate + H2O (R07613, EC 2.6.1.83). Catalysed by LL-diaminopimelate aminotransferase: dapL (Pan44_44680).
Step 6: LL-2,6-Diaminoheptanedioate <=> meso-2,6-Diaminoheptanedioate (R02735, EC 5.1.1.7). Catalysed by diaminopimelate epimerase: dapF (Pan44_12130).
Step 7: meso-2,6-Diaminoheptanedioate => L-Lysine. meso-2,6-Diaminoheptanedioate <=> L-Lysine + CO2 (R00451, EC 4.1.1.20). Catalysed by diaminopimelate decarboxylase: lysA (Pan44_24830).

[Shikimate pathway, phosphoenolpyruvate + erythrose-4P => chorismate (module M00022, complete in this genome)]
Step 1: Phosphoenolpyruvate + D-Erythrose 4-phosphate => 2-Dehydro-3-deoxy-D-arabino-heptonate 7-phosphate. Phosphoenolpyruvate + D-Erythrose 4-phosphate + H2O <=> 2-Dehydro-3-deoxy-D-arabino-heptonate 7-phosphate + Orthophosphate (R01826, EC 2.5.1.54). Catalysed by 3-deoxy-7-phosphoheptulonate synthase: aroF_1 (Pan44_00980), aroF_2 (Pan44_31650).
Step 2: 2-Dehydro-3-deoxy-D-arabino-heptonate 7-phosphate => 3-Dehydroquinate. 2-Dehydro-3-deoxy-D-arabino-heptonate 7-phosphate <=> 3-Dehydroquinate + Orthophosphate (R03083, EC 4.2.3.4). Catalysed by 3-dehydroquinate synthase: aroB_1 (Pan44_08400), aroB_2 (Pan44_43030).
Step 3: 3-Dehydroquinate => 3-Dehydroshikimate. 3-Dehydroquinate <=> 3-Dehydroshikimate + H2O (R03084, EC 4.2.1.10). Catalysed by 3-dehydroquinate dehydratase / shikimate dehydrogenase: aroE_1 (Pan44_15620).
Step 4: 3-Dehydroshikimate => Shikimate. Shikimate + NADP+ <=> 3-Dehydroshikimate + NADPH + H+ (R02413, EC 1.1.1.25). Catalysed by 3-dehydroquinate dehydratase / shikimate dehydrogenase: aroE_1.
Step 5: Shikimate => Shikimate 3-phosphate. ATP + Shikimate <=> ADP + Shikimate 3-phosphate (R02412, EC 2.7.1.71). Catalysed by shikimate kinase: aroK (Pan44_00230).
Step 6: Shikimate 3-phosphate => 5-O-(1-Carboxyvinyl)-3-phosphoshikimate. Phosphoenolpyruvate + Shikimate 3-phosphate <=> Orthophosphate + 5-O-(1-Carboxyvinyl)-3-phosphoshikimate (R03460, EC 2.5.1.19). Catalysed by 3-phosphoshikimate 1-carboxyvinyltransferase: aroA (Pan44_31570).
Step 7: 5-O-(1-Carboxyvinyl)-3-phosphoshikimate => Chorismate. 5-O-(1-Carboxyvinyl)-3-phosphoshikimate <=> Chorismate + Orthophosphate (R01714, EC 4.2.3.5). Catalysed by chorismate synthase: aroC (Pan44_50260).

[Ornithine biosynthesis, glutamate => ornithine (module M00028, complete in this genome)]
Step 1: L-Glutamate => N-Acetyl-L-glutamate. Acetyl-CoA + L-Glutamate <=> CoA + N-Acetyl-L-glutamate (R00259, EC 2.3.1.1). Catalysed by amino-acid N-acetyltransferase: argA (Pan44_20320); glutamate N-acetyltransferase / amino-acid N-acetyltransferase: argJ (Pan44_47270).
Step 2: N-Acetyl-L-glutamate => N-Acetyl-L-glutamate 5-phosphate. ATP + N-Acetyl-L-glutamate <=> ADP + N-Acetyl-L-glutamate 5-phosphate (R02649, EC 2.7.2.8). Catalysed by acetylglutamate kinase: argB (Pan44_01860).
Step 3: N-Acetyl-L-glutamate 5-phosphate => N-Acetyl-L-glutamate 5-semialdehyde. N-Acetyl-L-glutamate 5-semialdehyde + Orthophosphate + NADP+ <=> N-Acetyl-L-glutamate 5-phosphate + NADPH + H+ (R03443, EC 1.2.1.38). Catalysed by N-acetyl-gamma-glutamyl-phosphate reductase: argC (Pan44_42590).
Step 4: N-Acetyl-L-glutamate 5-semialdehyde => N-Acetylornithine. N-Acetylornithine + 2-Oxoglutarate <=> N-Acetyl-L-glutamate 5-semialdehyde + L-Glutamate (R02283, EC 2.6.1.11). Catalysed by acetylornithine/N-succinyldiaminopimelate aminotransferase: dgdA (Pan44_05610), argD (Pan44_09300).
Step 5: N-Acetylornithine => L-Ornithine. N-Acetylornithine + H2O <=> Acetate + L-Ornithine (R00669, EC 3.5.1.16). Catalysed by acetylornithine deacetylase: argE_1 (Pan44_22370), argE_2 (Pan44_31550). Alternatively: N-Acetylornithine + L-Glutamate <=> L-Ornithine + N-Acetyl-L-glutamate (R02282, EC 2.3.1.35). Catalysed by glutamate N-acetyltransferase / amino-acid N-acetyltransferase: argJ.

[Glycolysis, core module involving three-carbon compounds (module M00002, complete in this genome)]
Step 1: Glycerone phosphate <=> D-Glyceraldehyde 3-phosphate. D-Glyceraldehyde 3-phosphate <=> Glycerone phosphate (R01015, EC 5.3.1.1). Catalysed by triosephosphate isomerase (TIM): Pan44_14320.
Step 2: D-Glyceraldehyde 3-phosphate <=> 3-Phospho-D-glyceroyl phosphate. D-Glyceraldehyde 3-phosphate + Orthophosphate + NAD+ <=> 3-Phospho-D-glyceroyl phosphate + NADH + H+ (R01061, EC 1.2.1.12). Catalysed by glyceraldehyde 3-phosphate dehydrogenase (phosphorylating): gapA (Pan44_44110).
Step 3: 3-Phospho-D-glyceroyl phosphate <=> 3-Phospho-D-glycerate. ATP + 3-Phospho-D-glycerate <=> ADP + 3-Phospho-D-glyceroyl phosphate (R01512, EC 2.7.2.3). Catalysed by phosphoglycerate kinase: pgk (Pan44_12600).
Step 4: 3-Phospho-D-glycerate <=> 2-Phospho-D-glycerate. 2-Phospho-D-glycerate <=> 3-Phospho-D-glycerate (R01518, EC 5.4.2.12). Catalysed by 2,3-bisphosphoglycerate-independent phosphoglycerate mutase: Pan44_36360.
Step 5: 2-Phospho-D-glycerate <=> Phosphoenolpyruvate. 2-Phospho-D-glycerate <=> Phosphoenolpyruvate + H2O (R00658, EC 4.2.1.11). Catalysed by enolase 1/2/3: eno (Pan44_54950).
Step 6: Phosphoenolpyruvate => Pyruvate. ATP + Pyruvate <=> ADP + Phosphoenolpyruvate (R00200, EC 2.7.1.40). Catalysed by pyruvate kinase: pyk (Pan44_29620).

[Pentose phosphate pathway, non-oxidative phase, fructose-6P => ribose-5P (module M00007, complete in this genome)]
Step 1: D-Fructose 6-phosphate + D-Glyceraldehyde 3-phosphate <=> D-Erythrose 4-phosphate + D-Xylulose 5-phosphate (R01067, EC 2.2.1.1). Catalysed by transketolase: tkt (Pan44_08670), dxs_2 (Pan44_54160).
Step 2: D-Erythrose 4-phosphate + D-Fructose 6-phosphate <=> Sedoheptulose 7-phosphate + D-Glyceraldehyde 3-phosphate. Sedoheptulose 7-phosphate + D-Glyceraldehyde 3-phosphate <=> D-Erythrose 4-phosphate + D-Fructose 6-phosphate (R08575, EC 2.2.1.2). Catalysed by transaldolase: tal (Pan44_01850).
Step 3: Sedoheptulose 7-phosphate + D-Glyceraldehyde 3-phosphate <=> D-Ribose 5-phosphate + D-Xylulose 5-phosphate (R01641, EC 2.2.1.1). Catalysed by transketolase: tkt, dxs_2.
Step 4: D-Xylulose 5-phosphate <=> D-Ribulose 5-phosphate. D-Ribulose 5-phosphate <=> D-Xylulose 5-phosphate (R01529, EC 5.1.3.1). Catalysed by ribulose-phosphate 3-epimerase: rpe (Pan44_00850).
Step 5: D-Ribulose 5-phosphate <=> D-Ribose 5-phosphate. D-Ribose 5-phosphate <=> D-Ribulose 5-phosphate (R01056, EC 5.3.1.6). Catalysed by ribose 5-phosphate isomerase B: rpiB_1 (Pan44_14520), rpiB_2 (Pan44_40270).

[Citrate cycle, first carbon oxidation, oxaloacetate => 2-oxoglutarate (module M00010, complete in this genome)]
Step 1: Oxaloacetate + Acetyl-CoA => Citrate. Citrate + CoA <=> Acetyl-CoA + H2O + Oxaloacetate (R00351, EC 2.3.3.1). Catalysed by citrate synthase: citZ (Pan44_08600), aarA (Pan44_49940).
Step 2: Citrate => Isocitrate. Citrate <=> cis-Aconitate + H2O (R01325, EC 4.2.1.3). Catalysed by aconitate hydratase A / 2-methylisocitrate dehydratase: acn (Pan44_34200). Then: Isocitrate <=> cis-Aconitate + H2O (R01900, EC 4.2.1.3). Catalysed by aconitate hydratase A / 2-methylisocitrate dehydratase: acn. Alternatively: Citrate <=> Isocitrate (R01324, EC 4.2.1.3). Catalysed by aconitate hydratase A / 2-methylisocitrate dehydratase: acn.
Step 3: Isocitrate => 2-Oxoglutarate. Isocitrate + NAD+ <=> 2-Oxoglutarate + CO2 + NADH + H+ (R00709, EC 1.1.1.41). Catalysed by isocitrate dehydrogenase (NAD+): icd (Pan44_03820), hicd (Pan44_39310).

[Proline biosynthesis, glutamate => proline (module M00015, complete in this genome)]
Step 1: L-Glutamate => L-Glutamyl 5-phosphate. ATP + L-Glutamate <=> ADP + L-Glutamyl 5-phosphate (R00239, EC 2.7.2.11). Catalysed by glutamate 5-kinase: proB (Pan44_13980).
Step 2: L-Glutamyl 5-phosphate => L-Glutamate 5-semialdehyde. L-Glutamate 5-semialdehyde + Orthophosphate + NADP+ <=> L-Glutamyl 5-phosphate + NADPH + H+ (R03313, EC 1.2.1.41). Catalysed by glutamate-5-semialdehyde dehydrogenase: proA_1 (Pan44_06750).
Step 3: L-Glutamate 5-semialdehyde => (S)-1-Pyrroline-5-carboxylate. L-Glutamate 5-semialdehyde <=> (S)-1-Pyrroline-5-carboxylate + H2O (R03314). Non-enzymatic.
Step 4: (S)-1-Pyrroline-5-carboxylate => L-Proline. L-Proline + NADP+ <=> (S)-1-Pyrroline-5-carboxylate + NADPH + H+ (R01251, EC 1.5.1.2). Catalysed by pyrroline-5-carboxylate reductase: proC (Pan44_33710).

[Arginine biosynthesis, ornithine => arginine (module M00844, complete in this genome)]
Step 1: Carbamoyl phosphate + L-Ornithine => L-Citrulline. Carbamoyl phosphate + L-Ornithine <=> Orthophosphate + L-Citrulline (R01398, EC 2.1.3.3). Catalysed by ornithine carbamoyltransferase: argF (Pan44_08800).
Step 2: L-Citrulline + L-Aspartate => N-(L-Arginino)succinate. ATP + L-Citrulline + L-Aspartate <=> AMP + Diphosphate + N-(L-Arginino)succinate (R01954, EC 6.3.4.5). Catalysed by argininosuccinate synthase: argG (Pan44_15470).
Step 3: N-(L-Arginino)succinate => L-Arginine + Fumarate. N-(L-Arginino)succinate <=> Fumarate + L-Arginine (R01086, EC 4.3.2.1). Catalysed by argininosuccinate lyase: Pan44_17770.

[Cysteine biosynthesis, serine => cysteine (module M00021, complete in this genome)]
Step 1: L-Serine => O-Acetyl-L-serine. L-Serine + Acetyl-CoA <=> O-Acetyl-L-serine + CoA (R00586, EC 2.3.1.30). Catalysed by serine O-acetyltransferase: cysE_1 (Pan44_41500), cysE_2 (Pan44_45830).
Step 2: O-Acetyl-L-serine + Hydrogen sulfide => L-Cysteine. O-Acetyl-L-serine + Hydrogen sulfide <=> L-Cysteine + Acetate (R00897, EC 2.5.1.47). Catalysed by cysteine synthase: cysK1 (Pan44_35230).

[Tryptophan biosynthesis, chorismate => tryptophan (module M00023, partly present)]
Step 1: Chorismate => Anthranilate. Chorismate + Ammonia <=> Anthranilate + Pyruvate + H2O (R00985, EC 4.1.3.27). Catalysed by anthranilate synthase component I: trpE (Pan44_43950). Alternatively: Chorismate + L-Glutamine <=> Anthranilate + Pyruvate + L-Glutamate (R00986, EC 4.1.3.27). Catalysed by anthranilate synthase component I: trpE.
Step 2: Anthranilate => N-(5-Phospho-D-ribosyl)anthranilate. N-(5-Phospho-D-ribosyl)anthranilate + Diphosphate <=> Anthranilate + 5-Phospho-alpha-D-ribose 1-diphosphate (R01073, EC 2.4.2.18). Catalysed by anthranilate phosphoribosyltransferase: trpD (Pan44_43900).
Step 3: N-(5-Phospho-D-ribosyl)anthranilate <=> 1-(2-Carboxyphenylamino)-1-deoxy-D-ribulose 5-phosphate (R03509, EC 5.3.1.24). Catalysed by phosphoribosylanthranilate isomerase: trpF (Pan44_45160).
Step 4: 1-(2-Carboxyphenylamino)-1-deoxy-D-ribulose 5-phosphate => Indoleglycerol phosphate. 1-(2-Carboxyphenylamino)-1-deoxy-D-ribulose 5-phosphate <=> Indoleglycerol phosphate + CO2 + H2O (R03508, EC 4.1.1.48). Catalysed by indole-3-glycerol phosphate synthase: trpC (Pan44_30610).
Step 5: Indoleglycerol phosphate => L-Tryptophan. L-Serine + Indoleglycerol phosphate <=> L-Tryptophan + D-Glyceraldehyde 3-phosphate + H2O (R02722, EC 4.2.1.20). Catalysed by tryptophan synthase alpha chain: trpA (Pan44_37270); tryptophan synthase beta chain: trpB (Pan44_34410).

[Histidine biosynthesis, PRPP => histidine (module M00026, partly present)]
Step 1: 5-Phospho-alpha-D-ribose 1-diphosphate => 1-(5-Phospho-D-ribosyl)-ATP. 1-(5-Phospho-D-ribosyl)-ATP + Diphosphate <=> ATP + 5-Phospho-alpha-D-ribose 1-diphosphate (R01071, EC 2.4.2.17). Catalysed by ATP phosphoribosyltransferase: hisG (Pan44_23300).
Step 2: 1-(5-Phospho-D-ribosyl)-ATP => Phosphoribosyl-AMP. Reaction R04035.
Step 3: Phosphoribosyl-AMP => 5-(5-Phospho-D-ribosylaminoformimino)-1-(5-phosphoribosyl)-imidazole-4-carboxamide. Reaction R04037.
Step 4: 5-(5-Phospho-D-ribosylaminoformimino)-1-(5-phosphoribosyl)-imidazole-4-carboxamide <=> N-(5'-Phospho-D-1'-ribulosylformimino)-5-amino-1-(5''-phospho-D-ribosyl)-4-imidazolecarboxamide (R04640, EC 5.3.1.16). Catalysed by phosphoribosylformimino-5-aminoimidazole carboxamide ribotide isomerase: hisA_1 (Pan44_08360), hisA_2 (Pan44_34500).
Step 5: N-(5'-Phospho-D-1'-ribulosylformimino)-5-amino-1-(5''-phospho-D-ribosyl)-4-imidazolecarboxamide => D-erythro-1-(Imidazol-4-yl)glycerol 3-phosphate. N-(5'-Phospho-D-1'-ribulosylformimino)-5-amino-1-(5''-phospho-D-ribosyl)-4-imidazolecarboxamide + L-Glutamine <=> D-erythro-1-(Imidazol-4-yl)glycerol 3-phosphate + 1-(5'-Phosphoribosyl)-5-amino-4-imidazolecarboxamide + L-Glutamate (R04558, EC 4.3.2.10). Catalysed by imidazole glycerol-phosphate synthase subunit HisF: hisF (Pan44_00260); imidazole glycerol-phosphate synthase subunit HisH: hisH1 (Pan44_06860).
Step 6: D-erythro-1-(Imidazol-4-yl)glycerol 3-phosphate => 3-(Imidazol-4-yl)-2-oxopropyl phosphate. D-erythro-1-(Imidazol-4-yl)glycerol 3-phosphate <=> 3-(Imidazol-4-yl)-2-oxopropyl phosphate + H2O (R03457, EC 4.2.1.19). Catalysed by imidazoleglycerol-phosphate dehydratase: hisB (Pan44_54800).
Step 7: 3-(Imidazol-4-yl)-2-oxopropyl phosphate => L-Histidinol phosphate. L-Histidinol phosphate + 2-Oxoglutarate <=> 3-(Imidazol-4-yl)-2-oxopropyl phosphate + L-Glutamate (R03243, EC 2.6.1.9). Catalysed by histidinol-phosphate aminotransferase: hisC (Pan44_43430).
Step 8: L-Histidinol phosphate => L-Histidinol. L-Histidinol phosphate + H2O <=> L-Histidinol + Orthophosphate (R03013, EC 3.1.3.15). Catalysed by histidinol-phosphatase: hisN (Pan44_22470).
Step 9: L-Histidinol => L-Histidinal. L-Histidinol + NAD+ <=> L-Histidinal + NADH + H+ (R03012, EC 1.1.1.23). Catalysed by histidinol dehydrogenase: hisD (Pan44_54400).
Step 10: L-Histidinal => L-Histidine. L-Histidinal + H2O + NAD+ <=> L-Histidine + NADH + H+ (R01163, EC 1.1.1.23). Catalysed by histidinol dehydrogenase: hisD.

[Phenylalanine biosynthesis, chorismate => phenylpyruvate => phenylalanine (module M00024, partly present)]
Step 1: Chorismate <=> Prephenate (R01715, EC 5.4.99.5). Catalysed by chorismate mutase: aroH (Pan44_17780); chorismate mutase / prephenate dehydratase: pheA (Pan44_46610).
Step 2: Prephenate => Phenylpyruvate. Prephenate <=> Phenylpyruvate + H2O + CO2 (R01373, EC 4.2.1.51). Catalysed by chorismate mutase / prephenate dehydratase: pheA.
Step 3: Phenylpyruvate => L-Phenylalanine. L-Phenylalanine + 2-Oxoglutarate <=> Phenylpyruvate + L-Glutamate (R00694, EC 2.6.1.9). Catalysed by histidinol-phosphate aminotransferase: hisC.

[Isoleucine biosynthesis, pyruvate => 2-oxobutanoate (module M00535, partly present)]
Step 1: Pyruvate => (R)-2-Methylmalate. Reaction R07399.
Step 2: (R)-2-Methylmalate => 2-Methylmaleate. (R)-2-Methylmalate <=> 2-Methylmaleate + H2O (R03896, EC 4.2.1.35). Catalysed by 3-isopropylmalate/(R)-2-methylmalate dehydratase large subunit: leuC (Pan44_48090); 3-isopropylmalate/(R)-2-methylmalate dehydratase small subunit: leuD (Pan44_15450).
Step 3: 2-Methylmaleate => D-erythro-3-Methylmalate. 2-Methylmaleate + H2O <=> D-erythro-3-Methylmalate (R03898, EC 4.2.1.35). Catalysed by 3-isopropylmalate/(R)-2-methylmalate dehydratase large subunit: leuC; 3-isopropylmalate/(R)-2-methylmalate dehydratase small subunit: leuD.
Step 4: D-erythro-3-Methylmalate => 2-Oxobutanoate. 2-Oxobutanoate + CO2 + NADH + H+ <=> D-erythro-3-Methylmalate + NAD+ (R00994, EC 1.1.1.85). Catalysed by 3-isopropylmalate dehydrogenase: leuB_1 (Pan44_11690), leuB_2 (Pan44_55470).

[Serine biosynthesis, glycerate-3P => serine (module M00020, partly present)]
Step 1: 3-Phospho-D-glycerate <=> 3-Phosphonooxypyruvate. 3-Phospho-D-glycerate + NAD+ <=> 3-Phosphonooxypyruvate + NADH + H+ (R01513, EC 1.1.1.95). Catalysed by D-3-phosphoglycerate dehydrogenase / 2-oxoglutarate reductase: hprA_2 (Pan44_33790), serA_2 (Pan44_42100).
Step 2: 3-Phosphonooxypyruvate <=> O-Phospho-L-serine. O-Phospho-L-serine + 2-Oxoglutarate <=> 3-Phosphonooxypyruvate + L-Glutamate (R04173, EC 2.6.1.52). Catalysed by phosphoserine aminotransferase: serC (Pan44_25320).
Step 3: O-Phospho-L-serine => L-Serine. Reaction R00582.

[Formaldehyde assimilation, ribulose monophosphate pathway (module M00345, partly present)]
Step 1: D-Ribulose 5-phosphate + Formaldehyde <=> D-arabino-Hex-3-ulose 6-phosphate. Reaction R05338.
Step 2: D-arabino-Hex-3-ulose 6-phosphate <=> D-Fructose 6-phosphate. Reaction R05339.
Step 3: D-Fructose 6-phosphate <=> D-Fructose 1,6-bisphosphate. ATP + D-Fructose 6-phosphate <=> ADP + D-Fructose 1,6-bisphosphate (R00756, EC 2.7.1.11). Catalysed by ATP-dependent phosphofructokinase / diphosphate-dependent phosphofructokinase: pfp_1 (Pan44_22120), pfkA1 (Pan44_30670), pfp_2 (Pan44_38010).
Step 4: D-Fructose 1,6-bisphosphate <=> D-Glyceraldehyde 3-phosphate. D-Fructose 1,6-bisphosphate <=> Glycerone phosphate + D-Glyceraldehyde 3-phosphate (R01068, EC 4.1.2.13). Catalysed by fructose-bisphosphate aldolase, class II: fda (Pan44_41370).

[Further reactions]
- N-Succinyl-2-L-amino-6-oxoheptanedioate => N-Succinyl-LL-2,6-diaminoheptanedioate. N-Succinyl-LL-2,6-diaminoheptanedioate + 2-Oxoglutarate <=> N-Succinyl-2-L-amino-6-oxoheptanedioate + L-Glutamate (R04475, EC 2.6.1.17). Catalysed by acetylornithine/N-succinyldiaminopimelate aminotransferase: dgdA, argD.
- N-Acetyl-L-citrulline => L-Citrulline. N-Acetyl-L-citrulline + H2O <=> Acetate + L-Citrulline (R09107, EC 3.5.1.16). Catalysed by acetylornithine deacetylase: argE_1, argE_2.
- L-Threonine => 2-Oxobutanoate. L-Threonine <=> 2-Oxobutanoate + Ammonia (R00996, EC 4.3.1.19). Catalysed by threonine dehydratase: tdcB (Pan44_03220), ilvA (Pan44_24920).
- L-Methionine => S-Adenosyl-L-methionine. Orthophosphate + Diphosphate + S-Adenosyl-L-methionine <=> ATP + L-Methionine + H2O (R00177, EC 2.5.1.6). Catalysed by S-adenosylmethionine synthetase: metK (Pan44_44600).
- S-Adenosyl-L-homocysteine => S-Ribosyl-L-homocysteine. S-Adenosyl-L-homocysteine + H2O <=> S-Ribosyl-L-homocysteine + Adenine (R00194, EC 3.2.2.9). Catalysed by adenosylhomocysteine nucleosidase: mtnN (Pan44_45050).
- O-Phospho-L-homoserine => L-Threonine. O-Phospho-L-homoserine + H2O <=> L-Threonine + Orthophosphate (R01466, EC 4.2.3.1). Catalysed by threonine synthase: thrC_1 (Pan44_33750), thrC_2 (Pan44_46690).
- 3-(4-Hydroxyphenyl)pyruvate => L-Tyrosine. L-Tyrosine + 2-Oxoglutarate <=> 3-(4-Hydroxyphenyl)pyruvate + L-Glutamate (R00734, EC 2.6.1.9). Catalysed by histidinol-phosphate aminotransferase: hisC.
- L-Arogenate => L-Phenylalanine. L-Arogenate <=> L-Phenylalanine + H2O + CO2 (R00691, EC 4.2.1.51). Catalysed by chorismate mutase / prephenate dehydratase: pheA.
- D-Ribose 5-phosphate => 5-Phospho-alpha-D-ribose 1-diphosphate. ATP + D-Ribose 5-phosphate <=> AMP + 5-Phospho-alpha-D-ribose 1-diphosphate (R01049, EC 2.7.6.1). Catalysed by ribose-phosphate pyrophosphokinase: prs_1 (Pan44_13190), prs_2 (Pan44_47970).
- Pyruvate => Oxaloacetate. ATP + Pyruvate + HCO3- <=> ADP + Orthophosphate + Oxaloacetate (R00344, EC 6.4.1.1). Catalysed by pyruvate carboxylase: cfiB (Pan44_37800).
- 3-Methyl-2-oxobutanoic acid => alpha-Isopropylmalate. alpha-Isopropylmalate + CoA <=> Acetyl-CoA + 3-Methyl-2-oxobutanoic acid + H2O (R01213, EC 2.3.3.13). Catalysed by 2-isopropylmalate synthase: leuA_1 (Pan44_20110), leuA_2 (Pan44_25520), leuA_3 (Pan44_53110).
- alpha-Isopropylmalate => (2R,3S)-3-Isopropylmalate. (2R,3S)-3-Isopropylmalate <=> alpha-Isopropylmalate (R10170, EC 4.2.1.33). Catalysed by 3-isopropylmalate/(R)-2-methylmalate dehydratase large subunit: leuC; 3-isopropylmalate/(R)-2-methylmalate dehydratase small subunit: leuD.
- (2R,3S)-3-Isopropylmalate => 4-Methyl-2-oxopentanoate. (2R,3S)-3-Isopropylmalate + NAD+ <=> 4-Methyl-2-oxopentanoate + CO2 + NADH + H+ (R10052, EC 1.1.1.85). Catalysed by 3-isopropylmalate dehydrogenase: leuB_1, leuB_2.
- L-Aspartate => L-Asparagine. ATP + L-Aspartate + L-Glutamine + H2O <=> AMP + Diphosphate + L-Asparagine + L-Glutamate (R00578, EC 6.3.5.4). Catalysed by asparagine synthase (glutamine-hydrolysing): asnB_1 (Pan44_41820), asnB_2 (Pan44_45300).
- L-Glutamate => L-Glutamine. ATP + L-Glutamate + Ammonia <=> ADP + Orthophosphate + L-Glutamine (R00253, EC 6.3.1.2). Catalysed by glutamine synthetase: glnA_1 (Pan44_09190), glnA_2 (Pan44_37750), glnII (Pan44_37760).
- L-Glutamine => L-Glutamate. 2 L-Glutamate + NADP+ <=> L-Glutamine + 2-Oxoglutarate + NADPH + H+ (R00114, EC 1.4.1.13). Catalysed by glutamate synthase (NADPH) small chain: gltB_1 (Pan44_54560).
- Glycine <=> L-Serine. 5,10-Methylenetetrahydrofolate + Glycine + H2O <=> Tetrahydrofolate + L-Serine (R00945, EC 2.1.2.1). Catalysed by glycine hydroxymethyltransferase: glyA (Pan44_00480).
- L-Serine => Pyruvate. L-Serine <=> Pyruvate + Ammonia (R00220, EC 4.3.1.19). Catalysed by threonine dehydratase: tdcB, ilvA.
- (S)-1-Pyrroline-5-carboxylate => L-Proline. L-Proline + NAD+ <=> (S)-1-Pyrroline-5-carboxylate + NADH + H+ (R01248, EC 1.5.1.2). Catalysed by pyrroline-5-carboxylate reductase: proC.
- O-Phospho-L-serine => L-Cysteine. O-Phospho-L-serine + Hydrogen sulfide <=> L-Cysteine + Orthophosphate (R07274, EC 2.5.1.47). Catalysed by cysteine synthase: cysK1.
- L-Histidinol => L-Histidine. L-Histidinol + 2 NAD+ + H2O <=> L-Histidine + 2 NADH + 2 H+ (R01158, EC 1.1.1.23). Catalysed by histidinol dehydrogenase: hisD.
- L-Leucine <=> 4-Methyl-2-oxopentanoate. L-Leucine + 2-Oxoglutarate <=> 4-Methyl-2-oxopentanoate + L-Glutamate (R01090, EC 2.6.1.42). Catalysed by branched-chain amino acid aminotransferase: ilvE_1, ilvE_2.

[Modules complete in this genome]
- Lysine biosynthesis, DAP aminotransferase pathway, aspartate => lysine (M00527)
- Valine/isoleucine biosynthesis, pyruvate => valine / 2-oxobutanoate => isoleucine (M00019)
- Cysteine biosynthesis, serine => cysteine (M00021)
- Shikimate pathway, phosphoenolpyruvate + erythrose-4P => chorismate (M00022)
- Ornithine biosynthesis, glutamate => ornithine (M00028)
- Citrate cycle, first carbon oxidation, oxaloacetate => 2-oxoglutarate (M00010)
- Glycolysis, core module involving three-carbon compounds (M00002)
- PRPP biosynthesis, ribose-5P => PRPP (M00005)
- Pentose phosphate pathway, non-oxidative phase, fructose-6P => ribose-5P (M00007)
- Proline biosynthesis, glutamate => proline (M00015)
- Methionine biosynthesis, aspartate => homoserine => methionine (M00017)
- Isoleucine biosynthesis, threonine => 2-oxobutanoate => isoleucine (M00570)
- Leucine biosynthesis, 2-oxoisovalerate => 2-oxoisocaproate (M00432)
- Arginine biosynthesis, ornithine => arginine (M00844)
